One subsystem of Cylindrospermopsis_SEED_model (TZhang-ui/cyanobacteria-thermal-boundaries), a genome-scale metabolic model of an organism or community that the file does not name: 7 reactions and 6 genes.
The model file names no subsystems; reactions are grouped by the subsystem or pathway that their identifiers have in BiGG, VMH, KEGG or MetaCyc, so a group may be only a fragment of its pathway.

- Glycine -> 3 H+ + Iminoglycine in the cytosol_0. glycine oxidase (EC 1.4.3.19), encoded by HGD76_21845.
- H2O + Thiamin -> H+ + Toxopyrimidine + 4-Methyl-5--2-hydroxyethyl-thiazole in the cytosol_0. Thiamin hydrolase (EC 3.5.99.2), encoded by HGD76_12360.
- ATP + Toxopyrimidine <-> ADP + H+ + 4-Amino-5-phosphomethyl-2-methylpyrimidine in the cytosol_0. ATP:4-amino-5-hydroxymethyl-2-methylpyrimidine 5-phosphotransferase (EC 2.7.1.49), encoded by HGD76_15475.
- ATP + H+ + 4-Amino-5-phosphomethyl-2-methylpyrimidine <-> ADP + 4-Amino-2-methyl-5-diphosphomethylpyrimidine in the cytosol_0. ATP:4-amino-2-methyl-5-phosphomethylpyrimidine phosphotransferase (EC 2.7.4.7), encoded by HGD76_15475.
- 4-Methyl-5--2-phosphoethyl-thiazole + 4-Amino-2-methyl-5-diphosphomethylpyrimidine <-> PPi + Thiamine phosphate in the cytosol_0. 2 methyl 4 amino 5 hydroxymethylpyrimidine diphosphate 4 methyl 5 2 phosphoethyl thiazole 2 methyl 4 aminopyridine 5 methenyltransferase (EC 2.5.1.3), encoded by HGD76_00505.
- ATP + H+ + Thiamine phosphate <-> ADP + TPP in the cytosol_0. ATP:thiamin-phosphate phosphotransferase (EC 2.7.4.16), encoded by HGD76_19180.
- Pyruvate + H+ + Glyceraldehyde3-phosphate -> CO2 + 1-deoxy-D-xylulose5-phosphate in the cytosol_0. 1-Deoxy-D-xylulose-5-phosphate pyruvate-lyase (carboxylating) (EC 2.2.1.7), encoded by HGD76_01910.

Subsystem: Thiamine metabolism